One subsystem of Mycoplasma_L_sp__NWS_MAG_00007__testmultiplegenomes_RAST_fbamodel_SEED_model (TheMEMOLab/SalmonMicrobialGenomeAtlas_SMGA), a genome-scale metabolic model of an organism or community that the file does not name: 7 reactions and 9 genes.
The model file names no subsystems; reactions are grouped by the subsystem or pathway that their identifiers have in BiGG, VMH, KEGG or MetaCyc, so a group may be only a fragment of its pathway.

reaction | equation | compartment | EC | gene rule | PMID
2 deoxy D ribose 5 phosphate acetaldehyde lyase D glyceraldehyde 3 phosphate forming | deoxyribose-5-phosphate <=> Acetaldehyde + Glyceraldehyde3-phosphate | cytosol_0 | 4.1.2.4 | Mycoplasma_L_sp._NWS_MAG_00007__testmultiplegenomes.RAST.CDS.108 | -
Sedoheptulose 7 phosphate D glyceraldehyde 3 phosphate glycolaldehyde transferase | Glyceraldehyde3-phosphate + Sedoheptulose7-phosphate <=> ribose-5-phosphate + D-Xylulose5-phosphate | cytosol_0 | 2.2.1.1 | Mycoplasma_L_sp._NWS_MAG_00007__testmultiplegenomes.RAST.CDS.1504 or Mycoplasma_L_sp._NWS_MAG_00007__testmultiplegenomes.RAST.CDS.1505 or Mycoplasma_L_sp._NWS_MAG_00007__testmultiplegenomes.RAST.CDS.1578 or Mycoplasma_L_sp._NWS_MAG_00007__testmultiplegenomes.RAST.CDS.1502 or Mycoplasma_L_sp._NWS_MAG_00007__testmultiplegenomes.RAST.CDS.1503 | -
D ribose 5 phosphate aldose ketose isomerase | ribose-5-phosphate <=> D-Ribulose5-phosphate | cytosol_0 | 5.3.1.6 | Mycoplasma_L_sp._NWS_MAG_00007__testmultiplegenomes.RAST.CDS.345 | -
ATP D ribose 5 phosphate diphosphotransferase | ATP + ribose-5-phosphate <=> AMP + H+ + PRPP | cytosol_0 | 2.7.6.1 | Mycoplasma_L_sp._NWS_MAG_00007__testmultiplegenomes.RAST.CDS.1307 or Mycoplasma_L_sp._NWS_MAG_00007__testmultiplegenomes.RAST.CDS.1308 | -
D-Ribulose-5-phosphate 3-epimerase | D-Xylulose5-phosphate => D-Ribulose5-phosphate | cytosol_0 | 5.1.3.1 | unknown gene | -
sedoheptulose 7 phosphate D glyceraldehyde 3 phosphate glyceronetransferase | D-fructose-6-phosphate + D-Erythrose4-phosphate => Glyceraldehyde3-phosphate + Sedoheptulose7-phosphate | cytosol_0 | 2.2.1.2 | unknown gene | -
D-Ribose 1,5-phosphomutase | Ribose 1-phosphate => ribose-5-phosphate | cytosol_0 | 5.4.2.2, 5.4.2.7 | unknown gene | -

Subsystem: Pentose phosphate pathway